Base excision repair - Sphingomonas sp. M1-B02
KEGG pathway spmb03410
Organism: Sphingomonas sp. M1-B02 (Prokaryotes > Bacteria > Alphaproteobacteria > Sphingomonas)
Genes are placed on KEGG's reference pathway by orthology. The organism may not use every step.
Only part of this genome's gene assignments is listed here.
Class: Genetic Information Processing > Replication and repair

Base excision repair (BER) is the predominant DNA damage repair pathway for the processing of small base lesions, derived from oxidation and alkylation damages. BER is normally defined as DNA repair initiated by lesion-specific DNA glycosylases and completed by either of the two sub-pathways: short-patch BER where only one nucleotide is replaced and long-patch BER where 2-13 nucleotides are replaced. Each sub-pathway of BER relies on the formation of protein complexes that assemble at the site of the DNA lesion and facilitate repair in a coordinated fashion. This process of complex formation appears to provide an increase in specificity and efficiency to the BER pathway, thereby facilitating the maintenance of genome integrity by preventing the accumulation of highly toxic repair intermediates.

Genes:
- ligA (OKW87_15050): DNA ligase (NAD+) [K01972; EC 6.5.1.2]
- polA (OKW87_13650): DNA polymerase I [K02335; EC 2.7.7.7]
- ung (OKW87_13820): uracil-DNA glycosylase [K03648; EC 3.2.2.27]
- recJ (OKW87_04205): single-stranded-DNA-specific exonuclease [K07462; EC 3.1.-.-]
- mutM (OKW87_17440): formamidopyrimidine-DNA glycosylase [K10563; EC 3.2.2.23, 4.2.99.18]
- nth (OKW87_10700): endonuclease III [K10773; EC 3.2.2.-, 4.2.99.18]
- OKW87_13305: UdgX family uracil-DNA binding protein [K21929; EC 3.2.2.27]
